palmitoleate biosynthesis I (from (5Z)-dodec-5-enoate) in an organism or community that the file does not name
Subsystem of Ectocarpus_Saccharina_orthofinder (natJimenez/eukaryo_methods), a genome-scale metabolic model of an organism or community that the file does not name. It holds 8 reactions and 12 genes.

1. 3-oxoacyl-[acyl-carrier-protein] synthase (RXN-10654)
   a (5Z)-dodec-5-enoyl-[acp] + H+ + a malonyl-[acp] → a 3-oxo-cis-Δ7-tetradecenoyl-[acp] + a holo-[acyl-carrier protein] + CO2  (cytosol)
   Genes: (CBN77814.1) or (CBN77121.1) or (CBN77813.1) or (CBN76727.1) or (CBJ32396.1) or (CBN76919.1)

2. 3-oxoacyl-[acyl-carrier-protein] reductase (NADPH) (RXN-10655)
   H+ + a 3-oxo-cis-Δ7-tetradecenoyl-[acp] + NADPH → NADP+ + a (3R)-3-hydroxy cis Δ7-tetradecenoyl-[acp]  (cytosol)
   Genes: (CBJ48414.1) or (CBN78841.1) or (CBN78054.1)

3. 3-hydroxy cis Δ7-tetradecenoyl-[acp] dehydratase (RXN-10656)
   a (3R)-3-hydroxy cis Δ7-tetradecenoyl-[acp] → H2O + a trans-Δ3-cis-Δ7-tetradecenoyl-[acp]  (cytosol)
   Genes: CBJ32128.1

4. cis-Δ7-tetradecenoyl-[acp]:NAD+ oxidoreductase (RXN-10657)
   NADH + H+ + a trans-Δ3-cis-Δ7-tetradecenoyl-[acp] → a cis-Δ7-tetradecenoyl-[acp] + NAD+  (cytosol)
   Genes: (CBN77155.1) or (CBJ30182.1)

5. 3-oxoacyl-[acyl-carrier-protein] synthase (RXN-10658)
   H+ + a cis-Δ7-tetradecenoyl-[acp] + a malonyl-[acp] → a 3-oxo-cis-Δ9-hexadecenoyl-[acp] + a holo-[acyl-carrier protein] + CO2  (cytosol)
   Genes: (CBN77814.1) or (CBN77121.1) or (CBN77813.1) or (CBN76727.1) or (CBJ32396.1) or (CBN76919.1)

6. 3-oxo-cis-Δ9-hexadecenoyl-[acp] reductase (RXN-10659)
   a 3-oxo-cis-Δ9-hexadecenoyl-[acp] + NADPH + H+ → a (3R)-3-hydroxy cis Δ9-hexadecenoyl-[acp] + NADP+  (cytosol)
   Genes: (CBJ48414.1) or (CBN78841.1) or (CBN78054.1)

7. 3-hydroxy cis Δ9-hexadecenoyl-[acp] dehydratase (RXN-10660)
   a (3R)-3-hydroxy cis Δ9-hexadecenoyl-[acp] → a trans-Δ3-cis-Δ9-hexadecenoyl-[acp] + H2O  (cytosol)
   Genes: CBJ32128.1

8. palmitoleoyl-[acp]:NAD+ oxidoreductase (RXN-10661)
   a trans-Δ3-cis-Δ9-hexadecenoyl-[acp] + NADH + H+ → a palmitoleoyl-[acp] + NAD+  (cytosol)
   Genes: (CBN77155.1) or (CBJ30182.1)